Glycerophospholipid metabolism in Psychrobacter sp.
Subsystem of Psychrobacter_sp__S23_bc19__testmultiplegenomes_RAST_fbamodel_SEED_model (TheMEMOLab/SalmonMicrobialGenomeAtlas_SMGA), a genome-scale metabolic model of Psychrobacter sp.. It holds 5 reactions and 5 genes.
The model file names no subsystems; reactions are grouped by the subsystem or pathway that their identifiers have in BiGG, VMH, KEGG or MetaCyc, so a group may be only a fragment of its pathway.

reaction | equation | compartment | EC | gene rule | PMID
sn-Glycero-3-phosphocholine glycerophosphohydrolase | H2O + Glycerophosphocholine -> H+ + Glycerol-3-phosphate + Choline | cytosol_0 | 3.1.4.2, 3.1.4.46 | Psychrobacter_sp._S23_bc19__testmultiplegenomes.RAST.CDS.717 or Psychrobacter_sp._S23_bc19__testmultiplegenomes.RAST.CDS.2019 or Psychrobacter_sp._S23_bc19__testmultiplegenomes.RAST.CDS.1574 | -
sn-Glycerol-3-phosphate:NADP+ 2-oxidoreductase | NADP + Glycerol-3-phosphate <-> NADPH + H+ + Glycerone-phosphate | cytosol_0 | 1.1.1.94 | Psychrobacter_sp._S23_bc19__testmultiplegenomes.RAST.CDS.978 | -
sn-Glycerol-3-phosphate:NAD+ 2-oxidoreductase | NAD + Glycerol-3-phosphate <-> NADH + H+ + Glycerone-phosphate | cytosol_0 | 1.1.1.8, 1.1.1.94 | Psychrobacter_sp._S23_bc19__testmultiplegenomes.RAST.CDS.978 | -
sn-Glycerol-3-phosphate:(acceptor) 2-oxidoreductase | FAD + H+ + Glycerol-3-phosphate <-> Glycerone-phosphate + FADH2 | cytosol_0 | 1.1.5.3, 1.1.99.5 | Psychrobacter_sp._S23_bc19__testmultiplegenomes.RAST.CDS.2866 | -
sn-Glycero-3-phosphoethanolamine glycerophosphohydrolase | H2O + Glycerophosphoethanolamine -> H+ + Glycerol-3-phosphate + Aminoethanol | cytosol_0 | 3.1.4.2, 3.1.4.46 | Psychrobacter_sp._S23_bc19__testmultiplegenomes.RAST.CDS.1574 or Psychrobacter_sp._S23_bc19__testmultiplegenomes.RAST.CDS.717 or Psychrobacter_sp._S23_bc19__testmultiplegenomes.RAST.CDS.2019 | -

Genes: Psychrobacter_sp._S23_bc19__testmultiplegenomes.RAST.CDS.978, Psychrobacter_sp._S23_bc19__testmultiplegenomes.RAST.CDS.2866, Psychrobacter_sp._S23_bc19__testmultiplegenomes.RAST.CDS.717, Psychrobacter_sp._S23_bc19__testmultiplegenomes.RAST.CDS.2019, Psychrobacter_sp._S23_bc19__testmultiplegenomes.RAST.CDS.1574